A KEGG organism pathway
Organism: Staphylococcus aureus subsp. aureus COL (MRSA) (Prokaryotes > Bacteria > Bacilli > Staphylococcus)
Genes are placed on KEGG's reference pathway by orthology. The organism may not use every step.

Reactions
* beta-Alanine <=> 3-Oxopropanoate. beta-Alanine + 2-Oxoglutarate <=> 3-Oxopropanoate + L-Glutamate (R00908, EC 2.6.1.19). Catalysed by 4-aminobutyrate aminotransferase: SACOL2620.
* beta-Alanine => Pantothenate. ATP + (R)-Pantoate + beta-Alanine <=> AMP + Diphosphate + Pantothenate (R02473, EC 6.3.2.1). Catalysed by pantoate--beta-alanine ligase: panC (SACOL2614).
* L-Aspartate => beta-Alanine. L-Aspartate <=> beta-Alanine + CO2 (R00489, EC 4.1.1.11). Catalysed by aspartate 1-decarboxylase: panD (SACOL2613).
* 3-Aminopropanal => beta-Alanine. 3-Aminopropanal + NAD+ + H2O <=> beta-Alanine + NADH + H+ (R00904, EC 1.2.1.3). Catalysed by aldehyde dehydrogenase (NAD+): SACOL2114, aldA1 (SACOL0154).
* 4-Aminobutyraldehyde => 4-Aminobutanoate. 4-Aminobutyraldehyde + NAD+ + H2O <=> 4-Aminobutanoate + NADH + H+ (R02549, EC 1.2.1.3). Catalysed by aldehyde dehydrogenase (NAD+): SACOL2114, aldA1.

The pathway described above: beta-Alanine metabolism - Staphylococcus aureus subsp. aureus COL (MRSA)
KEGG pathway sac00410
Class: Metabolism > Metabolism of other amino acids
